One subsystem of Rhodobacter_sphaeroides_metabolic_model_iRsp1095 (DanniD3/REI601M_lokaverkefni), a genome-scale metabolic model of Cereibacter sphaeroides: 13 reactions and 10 genes.

reaction | equation | compartment | EC | gene rule | PMID
3-hydroxyacyl-CoA dehydrogenase / short chain enoyl-CoA hydratase | (2S,3S)-3-Hydroxy-2-methylbutanoyl-CoA + NAD ⇌ 2-Methylacetoacetyl-CoA + NADH + 2 H | cytosol | - | RSP_2196 | -
3-hydroxyacyl-CoA dehydrogenase / short chain enoyl-CoA hydratase | 3-Hydroxy-5-methylhex-4-enoyl-CoA + NAD ⇌ 5-Methyl-3-oxo-4-hexenoyl-CoA + NADH + H | cytosol | - | RSP_2196 | -
3-hydroxyacyl-CoA dehydrogenase / short chain enoyl-CoA hydratase | (S)-3-Hydroxybutanoyl-CoA ⇌ (R)-3-Hydroxybutanoyl-CoA | cytosol | - | RSP_2196 | -
branched-chain alpha-keto acid dehydrogenase E1 component | 3-Methyl-2-oxobutanoicacid + EnzymeN6-(lipoyl)lysine + H ⇌ [Dihydrolipoyllysine-residue(2-methylpropanoyl)transferase] + CO2 | cytosol | - | RSP_1294 | -
RXN1056 | [Dihydrolipoyllysine-residue(2-methylpropanoyl)transferase] + CoA + H ⇌ EnzymeN6-(dihydrolipoyl)lysine + 2-Methylpropanoyl-CoA | cytosol | - | ? | -
RXN1055 | [Dihydrolipoyllysine-residue(2-methylpropanoyl)transferase] + CoA ⇌ EnzymeN6-(dihydrolipoyl)lysine + (S)-2-Methylbutanoyl-CoA | cytosol | - | ? | -
RXN1057 | [Dihydrolipoyllysine-residue(2-methylpropanoyl)transferase] + CoA + H ⇌ EnzymeN6-(dihydrolipoyl)lysine + 3-Methylbutanoyl-CoA | cytosol | - | ? | -
isovaleryl-CoA dehydrogenase | 3-Methylbutanoyl-CoA + FAD ⇌ 3-Methylcrotonyl-CoA + FADH2 + H | cytosol | - | RSP_2506 | -
3-methylcrotonoyl-CoA carboxylase | ATP + 3-Methylcrotonyl-CoA + HCO3- ⇌ ADP + Orthophosphate + 3-Methylglutaconyl-CoA | cytosol | - | RSP_2509 and RSP_2508 | -
enoyl-CoA hydratase | (S)-3-Hydroxy-3-methylglutaryl-CoA ⇌ 3-Methylglutaconyl-CoA + H2O | cytosol | - | RSP_2511 | -
branched-chain alpha-keto acid dehydrogenase E1 component | 4-Methyl-2-oxopentanoate + EnzymeN6-(lipoyl)lysine + H ⇌ [Dihydrolipoyllysine-residue(2-methylpropanoyl)transferase] + CO2 | cytosol | - | RSP_1294 | -
branched-chain alpha-keto acid dehydrogenase E1 component | (S)-3-Methyl-2-oxopentanoicacid + EnzymeN6-(lipoyl)lysine + H ⇌ [Dihydrolipoyllysine-residue(2-methylpropanoyl)transferase] + CO2 | cytosol | - | RSP_1294 | -
3-hydroxyisobutyrate dehydrogenase | (S)-3-Hydroxyisobutyrate + NAD ⇌ (S)-Methylmalonatesemialdehyde + NADH + H | cytosol | - | RSP_0154 or RSP_3171 or RSP_2846 or RSP_2196 | -

Genes: RSP_2196, RSP_1294, ?, RSP_2506, RSP_0154, RSP_3171, RSP_2846, RSP_2509, RSP_2508, RSP_2511

Subsystem: Valine, leucine and isoleucine degradation